carveme_model (zimmmermann-kogadeeva-group/GEMsembler): Reactions with no subsystem
Organism: an organism or community that the file does not name
30 reactions and 17 genes.

1. Aryl alcohol dehydrogenase (AALDH)
   NADH + Phenylacetaldehyde <=> NAD+ + Phenylethyl alcohol  (cytosol)
   Genes: WP_003643686.1

2. Acyl-CoA dehydrogenase (dodecanoyl-CoA) (ACOAD5)
   Dodecanoyl-CoA (n-C12:0CoA) + NAD+ => Trans-Dodec-2-enoyl-CoA + H+ + NADH  (cytosol)

3. Acetyl diaminopimelate deacetylase (ADPDS)
   N6 Acetyl LL 2 6 diaminoheptanedioate + H2O + H+ => LL-2,6-Diaminoheptanedioate + Acetate  (cytosol)
   Genes: WP_011101699.1

4. Alcohol dehydrogenase  forward rxn  ethanol   acetaldehyde (ALCDpp)
   Ethanol + Pyrroloquinoline-quinone => Acetaldehyde + Reduced pyrroloquinoline-quinone  (periplasm)

5. AMP deaminase (AMPD2)
   AMP + H2O => IMP + Ammonia  (cytosol)
   Genes: WP_003643221.1

6. 1 4 dihydroxy 2 naphthoate octaprenyltransferase (DHNAOT_1)
   1,4-Dihydroxy-2-naphthoate + NAD+ + All-trans-Octaprenyl diphosphate => 2-Demethylmenaquinone 8 + CO2 + NADH + Diphosphate  (cytosol)
   Genes: WP_003641332.1

7. Flavodoxin reductase (NADPH) (FLDR), EC 1.19.1.1
   Flavodoxin (oxidized) - obsolete + H+ + NADPH => Flavodoxin (reduced) - obsolete + NADP+  (cytosol)
   Genes: WP_003642531.1 or WP_011101423.1

8. Fumarate reductase NADH (FRDx)
   Fumarate + H+ + NADH => NAD+ + Succinate  (cytosol)
   Genes: WP_011101260.1

9. Aldose 1 epimerase (GALM)
   D-Galactose <=> Alpha D galactose  (cytosol)

10. Galactokinase (GALK2)
   Alpha D galactose + ATP => ADP + Alpha-D-Galactose 1-phosphate + H+  (cytosol)
   Genes: WP_003643061.1

11. Glutamyl tRNA synthetase (GLUTRS_2)
   ATP + L-Glutamate + TRNA (Glu) => AMP + L-Glutamyl-tRNA(Glu) + Diphosphate  (cytosol)
   Genes: WP_003640932.1

12. Carboxylic acid dissociation (H2CO3D2)
   H+ + Bicarbonate <=> Carbonic acid  (cytosol)
   Genes: none (spontaneous)

13. Malolactic enzyme (MALLAC)
   H+ + L-Malate => CO2 + L-Lactate  (cytosol)
   Genes: WP_011101261.1

14. MTAM_1
   5-Formyltetrahydrofolate + H+ <=> H2O + 5,10-Methenyltetrahydrofolate  (cytosol)

15. NADH peroxidase (NADHPO), EC 1.11.1.1
   Hydrogen peroxide + H+ + NADH => 2 H2O + NAD+  (cytosol)
   Genes: WP_003643033.1

16. NADH oxidase (NOX), EC 1.6.3.1, 1.6.3.3
   H+ + NADH + O2 => Hydrogen peroxide + NAD+  (cytosol)
   Genes: WP_003643033.1 or WP_011101594.1

17. Prenyl transferase (PREN)
   Farnesyl diphosphate + 4 Isopentenyl diphosphate => All-trans-Heptaprenyl diphosphate + 4 Diphosphate  (cytosol)
   Genes: WP_003644123.1

18. Thymidine kinase GTPThymidine (TMDK2)
   GTP + Thymidine => DTMP + GDP + H+  (cytosol)
   Genes: WP_003644660.1

19. Tryptophan synthase (TRPS3_1)
   C'-(3-Indolyl)-glycerol 3-phosphate => Glyceraldehyde 3-phosphate + Indole  (cytosol)
   Genes: WP_003640398.1 and WP_011101492.1

20. Tryptophan synthase (TRPS2_1)
   Indole + L-Serine <=> H2O + L-Tryptophan  (cytosol)
   Genes: WP_003640398.1 and WP_011101492.1

21. Aromatic amino acid aminotransferase phenylalanine (araphe3)
   Indolepyruvate + L-Phenylalanine <=> Phenylpyruvate + L-Tryptophan  (cytosol)
   Genes: WP_003643296.1

22. Aromatic amino acid aminotransferase phenylalanine (araphe1)
   4-Methyl-2-oxopentanoate + L-Phenylalanine <=> L-Leucine + Phenylpyruvate  (cytosol)
   Genes: WP_003643296.1

23. Aromatic amino acid aminotransferase tryptophan (aratry1)
   4-Methyl-2-oxopentanoate + L-Tryptophan <=> Indolepyruvate + L-Leucine  (cytosol)
   Genes: WP_003643296.1

24. Aromatic amino acid aminotransferase tryptophan (aratry2)
   (S)-3-Methyl-2-oxopentanoate + L-Tryptophan <=> L-Isoleucine + Indolepyruvate  (cytosol)
   Genes: WP_003643296.1

25. Aromatic amino acid aminotransferase phenylalanine (araphe2)
   (S)-3-Methyl-2-oxopentanoate + L-Phenylalanine <=> L-Isoleucine + Phenylpyruvate  (cytosol)
   Genes: WP_003643296.1

26. Aromatic amino acid aminotransferase tyrosine (aratyr2)
   (S)-3-Methyl-2-oxopentanoate + L-Tyrosine <=> 3-(4-Hydroxyphenyl)pyruvate + L-Isoleucine  (cytosol)
   Genes: WP_003643296.1

27. Aromatic amino acid aminotransferase tyrosine (aratyr1)
   4-Methyl-2-oxopentanoate + L-Tyrosine <=> 3-(4-Hydroxyphenyl)pyruvate + L-Leucine  (cytosol)
   Genes: WP_003643296.1

28. Aromatic amino acid aminotransferase tyrosine (aratyr3)
   Phenylpyruvate + L-Tyrosine <=> 3-(4-Hydroxyphenyl)pyruvate + L-Phenylalanine  (cytosol)
   Genes: WP_003643296.1

29. Aromatic amino acid aminotransferase tyrosine (aratyr4)
   Indolepyruvate + L-Tyrosine <=> 3-(4-Hydroxyphenyl)pyruvate + L-Tryptophan  (cytosol)
   Genes: WP_003643296.1

30. Biomass reaction (Growth)
   0.000223 10-Formyltetrahydrofolate + 0.513689 L-Alanine + 0.000223 S-Adenosyl-L-methionine + 0.295792 L-Arginine + 0.241055 L-Asparagine + 0.241055 L-Aspartate + 54.1248 ATP + 0.005205 Calcium + 0.005205 Chloride + 0.000576 CoA + 0.0001 Co2+ + 0.133508 CTP + 0.000709 Copper + 0.09158 L-Cysteine + 0.026166 DATP + 0.027017 DCTP + 0.027017 DGTP + 0.026166 DTTP + 0.000223 FAD + 0.006715 Fe2+ + 0.007808 Iron (Fe3+) + 0.26316 L-Glutamine + 0.26316 L-Glutamate + 0.612638 Glycine + 0.001 Glycerol teichoic acid n45 unlinked unsubstituted + 0.001 Glycerol teichoic acid n45 unlinked D ala substituted + 0.001 Glycerol teichoic acid n45 unlinked glucose substituted + 0.215096 GTP + 48.6015 H2O + 0.094738 L-Histidine + 0.290529 L-Isoleucine + 0.195193 Potassium + 0.450531 L-Leucine + 5e-05 Lipoteichoic acid n24 linked glucose substituted + 5e-05 Lipoteichoic acid n24 linked N acetyl D glucosamine + 5e-05 Lipoteichoic acid n24 linked D alanine substituted + 5e-05 Lipoteichoic acid n24 linked unsubstituted + 0.343161 L-Lysine + 0.153686 L-Methionine + 0.008675 Magnesium + 0.000223 5,10-Methylenetetrahydrofolate + 0.000691 Manganese + 0.0001 Menaquinol 8 + 0.001831 NAD+ + 0.000447 NADP+ + 0.01 Peptidoglycan subunit of Bacillus subtilis + 0.185265 L-Phenylalanine + 0.221055 L-Proline + 0.000223 Pyridoxal 5'-phosphate + 0.000223 Riboflavin C17H20N4O6 + 0.215792 L-Serine + 0.004338 Sulfate + 0.000223 5,6,7,8-Tetrahydrofolate + 0.000223 Thiamine diphosphate + 0.253687 L-Threonine + 0.056843 L-Tryptophan + 0.137896 L-Tyrosine + 0.144104 UTP + 0.423162 L-Valine + 0.000341 Zinc => 53.95 ADP + 53.95 H+ + 53.9457 Phosphate + 0.773903 Diphosphate  (cytosol)